One subsystem of I46 (AGStecher/OMM12-Resource), a genome-scale metabolic model of [Clostridium] innocuum: 12 reactions and 1 gene.

1. Adenosine ribohydrolase, EC 3.2.2.7
   H2O + Adenosine => Adenine + D-Ribose  (cytosol)
   Genes: QQR24943_1

2. Xanthosine ribohydrolase, EC 3.2.2.1
   H2O + Xanthosine <=> D-Ribose + XAN  (cytosol)
   Genes: QQR24943_1

3. N-D-ribosylpurine ribohydrolase, EC 3.2.2.1
   H2O + Nebularine <=> D-Ribose + Purine  (cytosol)
   Genes: QQR24943_1

4. N-D-ribosylpurine ribohydrolase, EC 3.2.2.1
   H2O + Nebularine <=> Purine + beta-D-Ribofuranose  (cytosol)
   Genes: QQR24943_1

5. Adenosine ribohydrolase, EC 3.2.2.7
   H2O + Adenosine <=> Adenine + beta-D-Ribofuranose  (cytosol)
   Genes: QQR24943_1

6. Guanosine ribohydrolase, EC 3.2.2.1
   H2O + Guanosine <=> Guanine + beta-D-Ribofuranose  (cytosol)
   Genes: QQR24943_1

7. Inosine ribohydrolase, EC 3.2.2.2
   H2O + Inosine <=> HYXN + beta-D-Ribofuranose  (cytosol)
   Genes: QQR24943_1

8. Xanthosine ribohydrolase, EC 3.2.2.1
   H2O + Xanthosine <=> XAN + beta-D-Ribofuranose  (cytosol)
   Genes: QQR24943_1

9. N-Ribosylnicotinamide ribohydrolase, EC 3.2.2.1
   H2O + N-Ribosylnicotinamide => H+ + D-Ribose + Nicotinamide  (cytosol)
   Genes: QQR24943_1

10. Guanosine ribohydrolase, EC 3.2.2.1
   H2O + Guanosine => D-Ribose + Guanine  (cytosol)
   Genes: QQR24943_1

11. Inosine ribohydrolase, EC 3.2.2.2
   H2O + Inosine => D-Ribose + HYXN  (cytosol)
   Genes: QQR24943_1

12. N-ribosylnicotinamide ribohydrolase, EC 3.2.2.1
   H2O + N-Ribosylnicotinamide => H+ + Nicotinamide + beta-D-Ribofuranose  (cytosol)
   Genes: QQR24943_1

Subsystem: guanosine nucleotides degradation I